# Cardiolipin Biosynthesis CL(12:0/a-13:0/a-17:0/20:0) (SMP0618764)

Organism: Rattus norvegicus
Category: Metabolite Pathway / Metabolic
Propagated by homology from SMP0191890

## Summary
Cardiolipin (CL) is an important component of the inner mitochondrial membrane where it constitutes about 20% of the total lipid composition. It is essential for the optimal function of numerous enzymes that are involved in mitochondrial energy metabolism (Wikipedia). Cardiolipin biosynthesis occurs mainly in the mitochondria, but there also exists an alternative synthesis route for CDP-diacylglycerol that takes place in the endoplasmic reticulum. This second route may supplement this pathway. All membrane-localized enzymes are coloured dark green in the image. First, dihydroxyacetone phosphate (or glycerone phosphate) from glycolysis is used by the cytosolic enzyme glycerol-3-phosphate dehydrogenase [NAD(+)] to synthesize sn-glycerol 3-phosphate. Second, the mitochondrial outer membrane enzyme glycerol-3-phosphate acyltransferase esterifies an acyl-group to the sn-1 position of sn-glycerol 3-phosphate to form 1-acyl-sn-glycerol 3-phosphate (lysophosphatidic acid or LPA). Third, the enzyme 1-acyl-sn-glycerol-3-phosphate acyltransferase converts LPA into phosphatidic acid (PA or 1,2-diacyl-sn-glycerol 3-phosphate) by esterifying an acyl-group to the sn-2 position of the glycerol backbone. PA is then transferred to the inner mitochondrial membrane to continue cardiolipin synthesis. Fourth, magnesium-dependent phosphatidate cytidylyltransferase catalyzes the conversion of PA into CDP-diacylglycerol. Fifth, CDP-diacylglycerol--glycerol-3-phosphate 3-phosphatidyltransferase synthesizes phosphatidylglycerophosphate (PGP). Sixth, phosphatidylglycerophosphatase and protein-tyrosine phosphatase dephosphorylates PGP to form phosphatidylglycerol (PG). Last, cardiolipin synthase catalyzes the synthesis of cardiolipin by transferring a phosphatidyl group from a second CDP-diacylglycerol to PG. It requires a divalent metal cation cofactor.

## References
PMID 15057822, PMID 22673903, PMID 15489334, PMID 15632090